One subsystem of Shewanella_oneidensis_MR-1_SEED_model (cdanielmachado/carveme_paper), a genome-scale metabolic model of Shewanella oneidensis: 5 reactions and 4 genes.
The model file names no subsystems; reactions are grouped by the subsystem or pathway that their identifiers have in BiGG, VMH, KEGG or MetaCyc, so a group may be only a fragment of its pathway.

reaction | equation | compartment | EC | gene rule | PMID
rxn07875 | H2O + NAD + Geranial <=> NADH + 2 H+ + Geranic acid | cytosol_0 | 1.2.1.-, 1.2.1.86 | SO3070 | -
geranoyl-CoA:carbon-dioxide ligase (ADP-forming) | ATP + H2CO3 + Geranoyl-CoA <=> ADP + Phosphate + H+ + Isohexenyl-glutaconyl-CoA | cytosol_0 | 6.4.1.5 | SO2204 | -
rxn07876 | H2O + NAD + (R)-(+)-Citronellal <=> NADH + 2 H+ + Citronellate | cytosol_0 | 1.2.1.- | SO3070 | -
rxn07885 | H2O + NAD + (S)-(-)-Citronellal <=> NADH + 2 H+ + Citronellate | cytosol_0 | 1.2.1.- | SO3070 | -
3-hydroxy-5-methylhex-4-enoyl-CoA:NAD+ oxidoreductase | NAD + 3-Hydroxy-5-methylhex-4-enoyl-CoA <=> NADH + H+ + 5-Methyl-3-oxo-4-hexenoyl-CoA | cytosol_0 | 1.1.1.35 | SO3088 or SO0021 | -

Genes: SO3070, SO2204, SO3088, SO0021

Subsystem: Geraniol degradation